One subsystem of iYL1228 strain model KP12777, a genome-scale metabolic model of Klebsiella pneumoniae strain KP12777: 8 reactions and 10 genes.

- L-Alanine <=> D-Alanine in the cytosol. Alanine racemase (EC 5.1.1.1), encoded by alr [KPN_04440] or alr [KPN_02308].
- L-Asparagine + H2O => L-Aspartate + Ammonium in the periplasm. L-asparaginase (EC 3.5.1.1, 3.5.1.38, 3.5.5.4), encoded by KPN_01165.
- 3-Methyl-2-oxobutanoate + L-Alanine => Pyruvate + L-Valine in the cytosol. Valine-pyruvate aminotransferase (EC 2.6.1.66), encoded by avtA [KPN_03936].
- L-Asparagine + H2O => L-Aspartate + Ammonium in the cytosol. L-asparaginase (EC 3.5.1.1, 3.5.1.38, 3.5.5.4), encoded by ansA [KPN_01203] or ybiK [KPN_00861].
- L-Aspartate + ATP C10H12N5O13P3 + L-Glutamine + H2O => AMP C10H12N5O7P + L-Asparagine + L-Glutamate + H+ + Diphosphate in the cytosol. Asparagine synthase (glutamine-hydrolysing) (EC 6.3.5.4), encoded by asnB [KPN_00695].
- 2-Oxoglutarate + L-Aspartate <=> L-Glutamate + Oxaloacetate in the cytosol. Aspartate transaminase (EC 2.6.1.1), encoded by ybdL [KPN_00645] or aspC [KPN_00955].
- L-Aspartate + ATP C10H12N5O13P3 + Ammonium => AMP C10H12N5O7P + L-Asparagine + H+ + Diphosphate in the cytosol. Asparagine synthetase (EC 6.3.1.1, 6.3.5.4), encoded by asnA [KPN_04149].
- L-Aspartate => Fumarate + Ammonium in the cytosol. L-aspartase (EC 4.3.1.1), encoded by aspA [KPN_04529].

Subsystem: Alanine and Aspartate Metabolism